model_carveme (Halo-GEM): Propanoate metabolism
Organism: an organism that the file does not name
3 reactions and 5 genes.
The model file names no subsystems; reactions are grouped by the subsystem or pathway that their identifiers have in BiGG, VMH, KEGG or MetaCyc, so a group may be only a fragment of its pathway.

1. Acetyl-CoA synthase (propionate), EC 6.2.1.17
   ATP + CoA + Propionate (n-C3:0) → AMP + Propanoyl-CoA + Diphosphate  (cytosol)
   Genes: G_g3782

2. Propionyl-CoA carboxylase, EC 6.4.1.3
   ATP + Bicarbonate + Propanoyl-CoA → ADP + H+ + (S)-Methylmalonyl-CoA + Phosphate  (cytosol)
   Genes: G_g0253

3. (S)-Methylmalonate semialdehyde:NAD+ oxidoreductase (CoA-propanoylating), EC 1.2.1.27
   CoA + NAD+ + (S)-Methylmalonate semialdehyde → CO2 + NADH + Propanoyl-CoA  (cytosol)
   Genes: G_g0820 or G_g1455 or G_g1505